# Degradation of aromatic compounds - Cylindrospermopsis raciborskii
KEGG pathway crk01220
Organism: Cylindrospermopsis raciborskii (Prokaryotes > Bacteria > Cyanobacteriota > Cylindrospermopsis)
Projected from a reference pathway through KEGG orthologs, so not all of it need apply to this organism.
Class: Pathway map

Reactions:
* Acetaldehyde => Acetyl-CoA. Acetaldehyde + CoA + NAD+ <=> Acetyl-CoA + NADH + H+ (R00228, EC 1.2.1.10). Catalysed by acetaldehyde dehydrogenase / alcohol dehydrogenase: adhE (L3I90_15265).
* Phenol => 4-Hydroxybenzoate. 4-Hydroxybenzoate <=> Phenol + CO2 (R01238, EC 4.1.1.61). Catalysed by flavin prenyltransferase: L3I90_14685.
* 1-Hydroxymethylnaphthalene => 1-Naphthaldehyde. 1-Hydroxymethylnaphthalene + NAD+ <=> 1-Naphthaldehyde + NADH + H+ (R06917, EC 1.1.1.1). Catalysed by acetaldehyde dehydrogenase / alcohol dehydrogenase: adhE.
* (2-Naphthyl)methanol => 2-Naphthaldehyde. (2-Naphthyl)methanol + NAD+ <=> 2-Naphthaldehyde + NADH + H+ (R06927, EC 1.1.1.1). Catalysed by acetaldehyde dehydrogenase / alcohol dehydrogenase: adhE.
